One subsystem of 208224.0 (lanl/friendlyNets), a genome-scale metabolic model of Enterobacter kobei: 8 reactions and 15 genes.
The model file names no subsystems; reactions are grouped by the subsystem or pathway that their identifiers have in BiGG, VMH, KEGG or MetaCyc, so a group may be only a fragment of its pathway.

- CoA + 2-Oxobutyrate <=> Formate + Propionyl-CoA in the cytosol. propanoyl-CoA:formate C-propanoyltransferase (EC 2.3.1.-, 2.3.1.54), encoded by WP_023336968.1 or WP_014885341.1 or WP_014883213.1.
- Phosphate + Propionyl-CoA <=> Propionyl phosphate + CoA in the cytosol. propanoyl-CoA:phosphate propanoyltransferase (EC 2.3.1.-, 2.3.1.222, 2.3.1.8), encoded by WP_023330971.1.
- Propionate + ATP <=> ADP + Propionyl phosphate in the cytosol. ATP:propanoate phosphotransferase (EC 2.7.2.1, 2.7.2.15), encoded by WP_014885342.1.
- Glycerone-phosphate => Phosphate + 2-Oxopropanal in the cytosol. glycerone-phosphate phosphate-lyase (methylglyoxal-forming) (EC 4.2.3.3), encoded by mgsA [WP_008499922.1].
- NADPH + H+ + 2-Oxopropanal <=> Acetol + NADP in the cytosol. aldose reductase (methylglyoxal) (EC 1.1.1.-), encoded by WP_023331305.1.
- Propionyladenylate + CoA => AMP + H+ + Propionyl-CoA in the cytosol. Propionyladenylate:CoA propionyltransferase (EC 6.2.1.1, 6.2.1.17), encoded by WP_038421317.1.
- Methylisocitrate <=> cis-2-Methylaconitate + H2O in the cytosol. (2S,3R)-3-Hydroxybutane-1,2,3-tricarboxylate hydro-lyase (EC 4.2.1.99), encoded by WP_023337379.1 or WP_014882573.1.
- Propanal + NADH + H+ <=> Optal + NAD in the cytosol. Propane-1,3-diol:NAD+ 1-oxidoreductase (EC 1.1.1.1, 1.1.1.202), encoded by WP_014881906.1 or WP_014884165.1 or WP_014882909.1 or WP_014885407.1 or WP_023337332.1.

Genes: WP_023336968.1, WP_014885341.1, WP_014883213.1, mgsA, WP_023330971.1, WP_038421317.1, WP_014885342.1, WP_023337379.1, WP_014882573.1, WP_023331305.1, WP_014881906.1, WP_014884165.1, WP_014882909.1, WP_014885407.1, WP_023337332.1

Subsystem: Propanoate metabolism